One subsystem of iCHO3K_cho_generic_unblocked (LewisLabUCSD/iCHO3K), a genome-scale metabolic model of an organism or community that the file does not name: 337 reactions and 63 genes (part 1 of 2).
The model file names no subsystems; reactions are grouped by the subsystem or pathway that their identifiers have in BiGG, VMH, KEGG or MetaCyc, so a group may be only a fragment of its pathway.

- 10-formyltetrahydrofolate-[glu](5) [mitochondrion] → 10-formyltetrahydrofolate-[glu](5) [cytosol]. 5-glutamyl-10FTHF transport, mitochondrial, no gene assigned.
- 10-formyltetrahydrofolate-[glu](6) [mitochondrion] → 10-formyltetrahydrofolate-[glu](6) [cytosol]. 6-glutamyl-10FTHF transport, mitochondrial, no gene assigned.
- 10-formyltetrahydrofolate-[glu](7) [mitochondrion] → 10-formyltetrahydrofolate-[glu](7) [cytosol]. 7-glutamyl-10FTHF transport, mitochondrial, no gene assigned.
- 10-formyltetrahydrofolate [cytosol] ⇌ 10-formyltetrahydrofolate [mitochondrion]. 10-Formyltetrahydrofolate mitochondrial transport via diffusion, no gene assigned.
- 11-deoxycortisol [cytosol] ⇌ 11-deoxycortisol [mitochondrion]. 11-deoxycortisol intracellular transport, no gene assigned.
- 11-deoxycorticosterone [cytosol] ⇌ 11-deoxycorticosterone [mitochondrion]. 11-deoxycorticosterone intracellular transport, no gene assigned.
- 24r,25-dihyoxyvitamin d2 [mitochondrion] → 24r,25-dihyoxyvitamin d2 [cytosol]. 24,25-Dihydroxyvitamin D2 transport from mitochondria, no gene assigned.
- 24r,25-dihydroxyvitamin d3 [mitochondrion] → 24r,25-dihydroxyvitamin d3 [cytosol]. 24,25-Dihydroxyvitamin D3 transport from mitochondria, no gene assigned.
- 25-hydroxyvitamin d2 [mitochondrion] ⇌ 25-hydroxyvitamin d2 [cytosol]. 25-hydroxyvitamin D2 transport from mitochondria, encoded by 100761226.
- 25-hydroxyvitamin d3 [mitochondrion] ⇌ 25-hydroxyvitamin d3 [cytosol]. 25-hydroxyvitamin D3 transport from mitochondria, no gene assigned.
- d-3-amino-isobutanoate [cytosol] ⇌ d-3-amino-isobutanoate [mitochondrion]. transport of 3aib D into mitochondria, no gene assigned.
- l-3-amino-isobutanoate [mitochondrion] → l-3-amino-isobutanoate [cytosol]. 3-amino-isobutyrate transport, mitochondrial, encoded by 100765485 or 100766093.
- 3-methyl-2-oxobutanoate [cytosol] + H+ [cytosol] ⇌ 3-methyl-2-oxobutanoate [mitochondrion] + H+ [mitochondrion]. 3-methyl-2-oxobutanoate mitochondrial transport via proton symport, no gene assigned.
- (s)-3-methyl-2-oxopentanoate [cytosol] + H+ [cytosol] ⇌ (s)-3-methyl-2-oxopentanoate [mitochondrion] + H+ [mitochondrion]. 3-Methyl-2-oxopentanoate mitochondrial transport via proton symport, no gene assigned.
- 4-aminobutanoate [cytosol] ⇌ 4-aminobutanoate [mitochondrion]. 4-aminobutanoate mitochondrial transport via diffusion, no gene assigned.
- 4-methyl-2-oxopentanoate [cytosol] + H+ [cytosol] ⇌ 4-methyl-2-oxopentanoate [mitochondrion] + H+ [mitochondrion]. 4-methyl-2-oxopentanoate mitochondrial transport via proton symport, no gene assigned.
- 4-methylpentanal [cytosol] ⇌ 4-methylpentanal [mitochondrion]. 4-methylpentanal transport (mitochondria), no gene assigned.
- 5,8,11,14,17-eicosapentenoic acid [mitochondrion] + H+ [cytosol] → 5,8,11,14,17-eicosapentenoic acid [cytosol] + H+ [mitochondrion]. Transport of 5, 8, 11, 14, 17-Eicosapentenoic Acid, Mitochondrial, encoded by 100772970.
- pentaglutamyl folate (thf) [mitochondrion] → pentaglutamyl folate (thf) [cytosol]. 5-glutamyl-THF transport,m mitochondrial, no gene assigned.
- haxglutamyl folate (dhf) [mitochondrion] → haxglutamyl folate (dhf) [cytosol]. 6-glutamyl-DHF transport,m mitochondrial, no gene assigned.
- hexaglutamyl folate (thf) [mitochondrion] → hexaglutamyl folate (thf) [cytosol]. 6-glutamyl-THF transport,m mitochondrial, no gene assigned.
- heptaglutamyl folate (dhf) [mitochondrion] → heptaglutamyl folate (dhf) [cytosol]. 7-glutamyl-DHF transport,m mitochondrial, no gene assigned.
- heptaglutamyl folate (thf) [mitochondrion] → heptaglutamyl folate (thf) [cytosol]. 7-glutamyl-THF transport,m mitochondrial, no gene assigned.
- aminoacetone [mitochondrion] → aminoacetone [cytosol]. Aminoacetone transport (mitochondrial), no gene assigned.
- acetoacetate [cytosol] + H+ [cytosol] ⇌ acetoacetate [mitochondrion] + H+ [mitochondrion]. Acetoacetate mitochondrial transport via H+ symport, encoded by 100775004.
- acetoacetate [cytosol] + pyruvate [mitochondrion] ⇌ acetoacetate [mitochondrion] + pyruvate [cytosol]. Active transport, no gene assigned.
- H+ [cytosol] + pyruvate [cytosol] ⇌ H+ [mitochondrion] + pyruvate [mitochondrion]. pyruvate mitochondrial transport via proton symport, encoded by 100775004.
- pyruvate [cytosol] ⇌ pyruvate [mitochondrion]. pyruvate transport, mitochondrial, encoded by 100756279 and 100766986.
- acetaldehyde [mitochondrion] ⇌ acetaldehyde [cytosol]. acetaldehyde mitochondrial diffusion, no gene assigned.
- Acetone [cytosol] + H+ [cytosol] ⇌ Acetone [mitochondrion] + H+ [mitochondrion]. acetone mitochondrial transport via proton symport, encoded by 100775004.
- n-acetyl-l-glutamate [cytosol] ⇌ n-acetyl-l-glutamate [mitochondrion]. Transport of N-Acetyl-L-Glutamate, Mitochondrial, no gene assigned.
- o acetylcarnitine c9h17no4 [cytosol] → o acetylcarnitine c9h17no4 [mitochondrion]. O-acetylcarnintine transport into mitochondria via diffusion, encoded by 100765000.
- acetate [cytosol] + H+ [cytosol] ⇌ acetate [mitochondrion] + H+ [mitochondrion]. acetate mitochondrial transport via proton symport, encoded by 100775004.
- adenosine [cytosol] ⇌ adenosine [mitochondrion]. adenosine facilated transport in mitochondria, encoded by 100754792.
- aldstrn c [cytosol] ⇌ aldstrn c [mitochondrion]. aldosterone intracellular transport, no gene assigned.
- s-adenosyl-l-homocysteine [mitochondrion] + s-adenosyl-l-methionine [cytosol] ⇌ s-adenosyl-l-homocysteine [cytosol] + s-adenosyl-l-methionine [mitochondrion]. S-Adenosyl-L-methionine reversible transport, mitochondrial, encoded by 100769239.
- l-asparagine [cytosol] → l-asparagine [mitochondrion]. L-asparagine transport, mitochondrial, no gene assigned.
- adp c10h12n5o10p2 [cytosol] + atp c10h12n5o13p3 [mitochondrion] → adp c10h12n5o10p2 [mitochondrion] + atp c10h12n5o13p3 [cytosol]. ADP/ATP transporter, mitochondrial (EC 2.7.4.6), encoded by 100773145 or 100769087 or 100751779 or 100750759 or 100761654.
- beta-alanine [cytosol] ⇌ beta-alanine [mitochondrion]. Beta-alanine reversible mitochondrial transport (diffusion), no gene assigned.
- (r)-3-hydroxybutanoate [cytosol] + H+ [cytosol] ⇌ (r)-3-hydroxybutanoate [mitochondrion] + H+ [mitochondrion]. (R)-3-Hydroxybutanoate mitochondrial transport via H+ symport, no gene assigned.
- butyrate (n-c4:0) [cytosol] + H+ [cytosol] ⇌ butyrate (n-c4:0) [mitochondrion] + H+ [mitochondrion]. Butyrate mitochondrial transport via proton symport, reversible, encoded by 100775004.
- cob ii alamin c62h88con13o14p [cytosol] → cob ii alamin c62h88con13o14p [mitochondrion]. Cob(II)alamine transport, mitochondrial, encoded by 100772148.
- cytidine-5'-diphosphate-diacylglycerol [cytosol] ⇌ cytidine-5'-diphosphate-diacylglycerol [mitochondrion]. intracellular transport, no gene assigned.
- choline c5h14no [cytosol] + H+ [mitochondrion] ⇌ choline c5h14no [mitochondrion] + H+ [cytosol]. choline transport via diffusion (cytosol to mitochondria), encoded by 100766177.
- chsterol c [lysosome] ⇌ chsterol c [mitochondrion]. cholesterol intracellular transport, encoded by 100759029.
- chsterol c [endoplasmic reticulum] ⇌ chsterol c [mitochondrion]. cholesterol intracellular transport, encoded by 100759029.
- chsterol c [cytosol] ⇌ chsterol c [mitochondrion]. cholesterol intracellular transport, encoded by 100759029.
- co2 [cytosol] ⇌ co2 [mitochondrion]. CO2 transport (diffusion), mitochondrial, no gene assigned.
- cortisole [cytosol] ⇌ crtsl c [mitochondrion]. cortisol intracellular transport, no gene assigned.
- corticosterone [cytosol] ⇌ corticosterone [mitochondrion]. corticosterone intracellular transport, no gene assigned.
- hydrogen cyanide [cytosol] ⇌ hydrogen cyanide [mitochondrion]. Cyanide transport via diffusion (mitochondrial), no gene assigned.
- cytidine [cytosol] ⇌ cytidine [mitochondrion]. cytidine facilated transport in mitochondria, encoded by 100754792.
- deoxycytidine [cytosol] ⇌ deoxycytidine [mitochondrion]. deoxycytidine facilated transport in mitochondria, encoded by 100754792.
- all trans decaprenyl diphosphate [cytosol] ⇌ all trans decaprenyl diphosphate [mitochondrion]. lipid, flip-flop intracellular transport, no gene assigned.
- deoxyguanosine [cytosol] ⇌ deoxyguanosine [mitochondrion]. deoyguanosine transport in mitochondria, no gene assigned.
- 7,8-dihydrofolate [cytosol] ⇌ 7,8-dihydrofolate [mitochondrion]. dihydrofolate reversible mitochondrial transport, no gene assigned.
- H+ [cytosol] + (r)-lactate [cytosol] ⇌ H+ [mitochondrion] + (r)-lactate [mitochondrion]. D-lactate transport, mitochondrial, encoded by 100775004.
- n,n-dimethylglycine [cytosol] ⇌ n,n-dimethylglycine [mitochondrion]. dimethylglycine transport via diffusion (cytosol to mitochondria), no gene assigned.
- adp c10h12n5o10p2 [mitochondrion] + datp c10h12n5o12p3 [cytosol] → adp c10h12n5o10p2 [cytosol] + datp c10h12n5o12p3 [mitochondrion]. dATP transport via ADP antiport, encoded by 100769919.
- atp c10h12n5o13p3 [mitochondrion] + datp c10h12n5o12p3 [cytosol] → atp c10h12n5o13p3 [cytosol] + datp c10h12n5o12p3 [mitochondrion]. dATP transport via ATP antiport, encoded by 100769919.
- adp c10h12n5o10p2 [mitochondrion] + dutp c9h11n2o14p3 [cytosol] → adp c10h12n5o10p2 [cytosol] + dutp c9h11n2o14p3 [mitochondrion]. dUTP transport via ADP antiport, encoded by 100769919.
- atp c10h12n5o13p3 [mitochondrion] + dutp c9h11n2o14p3 [cytosol] → atp c10h12n5o13p3 [cytosol] + dutp c9h11n2o14p3 [mitochondrion]. dUTP transport via ATP antiport, encoded by 100769919.
- atp c10h12n5o13p3 [mitochondrion] + dttp c10h13n2o14p3 [cytosol] → atp c10h12n5o13p3 [cytosol] + dttp c10h13n2o14p3 [mitochondrion]. dTTP transport via ATP antiport, encoded by 100769919.
- adp c10h12n5o10p2 [mitochondrion] + dttp c10h13n2o14p3 [cytosol] → adp c10h12n5o10p2 [cytosol] + dttp c10h13n2o14p3 [mitochondrion]. dTTP transport via ADP antiport, encoded by 100769919.
- adp c10h12n5o10p2 [mitochondrion] + dctp c9h12n3o13p3 [cytosol] → adp c10h12n5o10p2 [cytosol] + dctp c9h12n3o13p3 [mitochondrion]. dCTP transport via ADP antiport, encoded by 100769919.
- atp c10h12n5o13p3 [mitochondrion] + dctp c9h12n3o13p3 [cytosol] → atp c10h12n5o13p3 [cytosol] + dctp c9h12n3o13p3 [mitochondrion]. dCTP transport via ATP antiport, encoded by 100769919.
- atp c10h12n5o13p3 [mitochondrion] + dgtp c10h12n5o13p3 [cytosol] → atp c10h12n5o13p3 [cytosol] + dgtp c10h12n5o13p3 [mitochondrion]. dGTP transport via ATP antiport, encoded by 100769919.
- adp c10h12n5o10p2 [mitochondrion] + dgtp c10h12n5o13p3 [cytosol] → adp c10h12n5o10p2 [cytosol] + dgtp c10h12n5o13p3 [mitochondrion]. dGTP transport via ADP antiport, encoded by 100769919.
- formaldehyde [mitochondrion] ⇌ formaldehyde [cytosol]. formaldehyde transport via diffusion (mitochondrial), no gene assigned.
- iron (fe2+) [cytosol] + H+ [cytosol] → iron (fe2+) [mitochondrion] + H+ [mitochondrion]. iron (II) transport, encoded by 100772406 or 100753159.
- fumarate [cytosol] + sulfite [mitochondrion] ⇌ fumarate [mitochondrion] + sulfite [cytosol]. Fumarate:sulfite antiport, mitochondrial, encoded by 100766192.
- fumarate [cytosol] + sulfate [mitochondrion] ⇌ fumarate [mitochondrion] + sulfate [cytosol]. Fumarate:sulfate antiport, mitochondrial, encoded by 100766192.
- fumarate [cytosol] + phosphate [mitochondrion] ⇌ fumarate [mitochondrion] + phosphate [cytosol]. fumarate transport, mitochondrial, encoded by 100766192.
- fumarate [cytosol] + thiosulfate [mitochondrion] ⇌ fumarate [mitochondrion] + thiosulfate [cytosol]. Fumarate:thiosulfate antiport, mitochondrial, encoded by 100766192.
- fumarate [cytosol] + (s)-malate(2-) [mitochondrion] ⇌ fumarate [mitochondrion] + (s)-malate(2-) [cytosol]. Dicarboxylate/tricarboxylate carrier (fum:mal-L), mitochondrial, encoded by 100766192.
- 2-oxoglutarate [mitochondrion] + (s)-malate(2-) [cytosol] ⇌ 2-oxoglutarate [cytosol] + (s)-malate(2-) [mitochondrion]. alpha-ketoglutarate/malate transporter, encoded by 100770598 or 100766192.
- 2-oxoglutarate [cytosol] + succinate [mitochondrion] ⇌ 2-oxoglutarate [mitochondrion] + succinate [cytosol]. Dicarboxylate/tricarboxylate carrier (akg:succ), mitochondrial, encoded by 100766192.
- 2-oxoglutarate [cytosol] + cis-aconitate(3-); (1z)-prop-1-ene-1,2,3-tricarboxylat [mitochondrion] ⇌ 2-oxoglutarate [mitochondrion] + cis-aconitate(3-); (1z)-prop-1-ene-1,2,3-tricarboxylat [cytosol]. Mitochondrial Carrier (MC) TCDB:2.A.29.7.2, encoded by 100751442.
- citrate [mitochondrion] + cis-aconitate(3-); (1z)-prop-1-ene-1,2,3-tricarboxylat [cytosol] ⇌ citrate [cytosol] + cis-aconitate(3-); (1z)-prop-1-ene-1,2,3-tricarboxylat [mitochondrion]. Mitochondrial Carrier (MC) TCDB:2.A.29.7.2, encoded by 100751442.
- isocitrate [mitochondrion] + cis-aconitate(3-); (1z)-prop-1-ene-1,2,3-tricarboxylat [cytosol] ⇌ isocitrate [cytosol] + cis-aconitate(3-); (1z)-prop-1-ene-1,2,3-tricarboxylat [mitochondrion]. Mitochondrial Carrier (MC) TCDB:2.A.29.7.2, encoded by 100756465.
- succinate [cytosol] + cis-aconitate(3-); (1z)-prop-1-ene-1,2,3-tricarboxylat [mitochondrion] ⇌ succinate [mitochondrion] + cis-aconitate(3-); (1z)-prop-1-ene-1,2,3-tricarboxylat [cytosol]. Mitochondrial Carrier (MC) TCDB:2.A.29.7.2, encoded by 100751442.
- (s)-malate(2-) [cytosol] + cis-aconitate(3-); (1z)-prop-1-ene-1,2,3-tricarboxylat [mitochondrion] ⇌ (s)-malate(2-) [mitochondrion] + cis-aconitate(3-); (1z)-prop-1-ene-1,2,3-tricarboxylat [cytosol]. Mitochondrial Carrier (MC) TCDB:2.A.29.7.2, encoded by 100751442.
- oxalate [cytosol] + cis-aconitate(3-); (1z)-prop-1-ene-1,2,3-tricarboxylat [mitochondrion] ⇌ cis-aconitate(3-); (1z)-prop-1-ene-1,2,3-tricarboxylat [cytosol] + oxalate [mitochondrion]. Mitochondrial Carrier (MC) TCDB:2.A.29.7.2, encoded by 100751442.
- H+ [cytosol] + 2-oxoglutarate [mitochondrion] + cis-aconitate(3-); (1z)-prop-1-ene-1,2,3-tricarboxylat [cytosol] → H+ [mitochondrion] + 2-oxoglutarate [cytosol] + cis-aconitate(3-); (1z)-prop-1-ene-1,2,3-tricarboxylat [mitochondrion]. Mitochondrial Carrier (MC) TCDB:2.A.29.7.2, encoded by 100751442.
- phosphoenolpyruvate [cytosol] + cis-aconitate(3-); (1z)-prop-1-ene-1,2,3-tricarboxylat [mitochondrion] ⇌ phosphoenolpyruvate [mitochondrion] + cis-aconitate(3-); (1z)-prop-1-ene-1,2,3-tricarboxylat [cytosol]. Mitochondrial Carrier (MC) TCDB:2.A.29.7.2, encoded by 100751442.
- H+ [cytosol] + succinate [mitochondrion] + cis-aconitate(3-); (1z)-prop-1-ene-1,2,3-tricarboxylat [cytosol] → H+ [mitochondrion] + succinate [cytosol] + cis-aconitate(3-); (1z)-prop-1-ene-1,2,3-tricarboxylat [mitochondrion]. Mitochondrial Carrier (MC) TCDB:2.A.29.7.2, encoded by 100751442.
- succinate [cytosol] + sulfate [mitochondrion] ⇌ sulfate [cytosol] + succinate [mitochondrion]. Mitochondrial Carrier (MC) TCDB:2.A.29.2.2, encoded by 100766192.
- (s)-malate(2-) [cytosol] + sulfate [mitochondrion] ⇌ (s)-malate(2-) [mitochondrion] + sulfate [cytosol]. Malate:sulfate antiport, mitochondrial, encoded by 100766192.
- citrate [cytosol] + (s)-malate(2-) [mitochondrion] ⇌ citrate [mitochondrion] + (s)-malate(2-) [cytosol]. citrate transport, mitochondrial, encoded by 100751442.
- citrate [cytosol] + phosphoenolpyruvate [mitochondrion] ⇌ citrate [mitochondrion] + phosphoenolpyruvate [cytosol]. citrate transport, mitochondrial, encoded by 100751442.
- citrate [cytosol] + succinate [mitochondrion] ⇌ citrate [mitochondrion] + succinate [cytosol]. Citrate/succinate carrier, mitochondrial, encoded by 100751442.
- citrate [mitochondrion] + oxalate [cytosol] ⇌ citrate [cytosol] + oxalate [mitochondrion]. Mitochondrial Carrier (MC) TCDB:2.A.29.7.2, encoded by 100751442.
- citrate [cytosol] + H+ [cytosol] + (s)-malate(2-) [mitochondrion] → citrate [mitochondrion] + H+ [mitochondrion] + (s)-malate(2-) [cytosol]. HMR 4964, encoded by 100751442.
- (s)-malate(2-) [cytosol] + sulfite [mitochondrion] ⇌ (s)-malate(2-) [mitochondrion] + sulfite [cytosol]. Malate:sulfite antiport, mitochondrial, encoded by 100766192.
- (s)-malate(2-) [cytosol] + phosphate [mitochondrion] ⇌ (s)-malate(2-) [mitochondrion] + phosphate [cytosol]. malate transport, mitochondrial, encoded by 100766192.
- (s)-malate(2-) [cytosol] + thiosulfate [mitochondrion] ⇌ (s)-malate(2-) [mitochondrion] + thiosulfate [cytosol]. Malate:thiosulfate antiport, mitochondrial, encoded by 100766192.
- H+ [cytosol] + isocitrate [cytosol] + (s)-malate(2-) [mitochondrion] → H+ [mitochondrion] + isocitrate [mitochondrion] + (s)-malate(2-) [cytosol]. Mitochondrial Carrier (MC) TCDB:2.A.29.7.2, encoded by 100751442.
- succinate [cytosol] + isocitrate [mitochondrion] ⇌ succinate [mitochondrion] + isocitrate [cytosol]. Mitochondrial Carrier (MC) TCDB:2.A.29.7.2, encoded by 100751442.
- oxalate [cytosol] + isocitrate [mitochondrion] ⇌ isocitrate [cytosol] + oxalate [mitochondrion]. Mitochondrial Carrier (MC) TCDB:2.A.29.7.2, encoded by 100751442.
- H+ [cytosol] + 2-oxoglutarate [mitochondrion] + isocitrate [cytosol] → H+ [mitochondrion] + 2-oxoglutarate [cytosol] + isocitrate [mitochondrion]. Mitochondrial Carrier (MC) TCDB:2.A.29.7.2, encoded by 100751442.
- 2-oxoglutarate [cytosol] + phosphate [mitochondrion] ⇌ 2-oxoglutarate [mitochondrion] + phosphate [cytosol]. Mitochondrial Carrier (MC) TCDB:2.A.29.2.7, encoded by 100766192.
- H+ [cytosol] + 2-oxoglutarate [mitochondrion] + citrate [cytosol] → H+ [mitochondrion] + 2-oxoglutarate [cytosol] + citrate [mitochondrion]. Mitochondrial Carrier (MC) TCDB:2.A.29.7.2, encoded by 100751442.
- 2-oxoglutarate [mitochondrion] + reduced glutathione [cytosol] ⇌ 2-oxoglutarate [cytosol] + reduced glutathione [mitochondrion]. Mitochondrial Carrier (MC) TCDB:2.A.29.2.1, encoded by 100770598.
- reduced glutathione [cytosol] + phosphate [mitochondrion] ⇌ phosphate [cytosol] + reduced glutathione [mitochondrion]. Mitochondrial Carrier (MC) TCDB:2.A.29.2.7, encoded by 100766192.
- phosphoenolpyruvate [cytosol] + isocitrate [mitochondrion] ⇌ isocitrate [cytosol] + phosphoenolpyruvate [mitochondrion]. Mitochondrial Carrier (MC) TCDB:2.A.29.7.2, encoded by 100751442.
- H+ [cytosol] + succinate [mitochondrion] + isocitrate [cytosol] → H+ [mitochondrion] + succinate [cytosol] + isocitrate [mitochondrion]. Mitochondrial Carrier (MC) TCDB:2.A.29.7.2, encoded by 100751442.
- succinate [cytosol] + sulfite [mitochondrion] ⇌ succinate [mitochondrion] + sulfite [cytosol]. Mitochondrial Carrier (MC) TCDB:2.A.29.2.2, encoded by 100766192.
- malonate; propanedioate [cytosol] + sulfite [mitochondrion] ⇌ malonate; propanedioate [mitochondrion] + sulfite [cytosol]. Sulfite/malonoate carrier, mitochondrial, encoded by 100766192.
- malonate; propanedioate [cytosol] + phosphate [mitochondrion] ⇌ malonate; propanedioate [mitochondrion] + phosphate [cytosol]. Pi/malonoate carrier, mitochondrial, encoded by 100766192.
- malonate; propanedioate [cytosol] + sulfate [mitochondrion] ⇌ malonate; propanedioate [mitochondrion] + sulfate [cytosol]. Sulfate/malonoate carrier, mitochondrial, encoded by 100766192.
- H+ [cytosol] + citrate [cytosol] + succinate [mitochondrion] → H+ [mitochondrion] + succinate [cytosol] + citrate [mitochondrion]. Mitochondrial Carrier (MC) TCDB:2.A.29.7.2, encoded by 100751442.
- H+ [cytosol] + isocitrate [cytosol] + oxalate [mitochondrion] → H+ [mitochondrion] + oxalate [cytosol] + isocitrate [mitochondrion]. Mitochondrial Carrier (MC) TCDB:2.A.29.7.2, encoded by 100751442.
- oxalate [cytosol] + phosphate [mitochondrion] ⇌ phosphate [cytosol] + oxalate [mitochondrion]. Mitochondrial Carrier (MC) TCDB:2.A.29.2.7, encoded by 100766192.
- H+ [cytosol] + citrate [cytosol] + oxalate [mitochondrion] → H+ [mitochondrion] + oxalate [cytosol] + citrate [mitochondrion]. Mitochondrial Carrier (MC) TCDB:2.A.29.7.2, encoded by 100751442.
- H+ [cytosol] + cis-aconitate(3-); (1z)-prop-1-ene-1,2,3-tricarboxylat [cytosol] + oxalate [mitochondrion] → H+ [mitochondrion] + oxalate [cytosol] + cis-aconitate(3-); (1z)-prop-1-ene-1,2,3-tricarboxylat [mitochondrion]. Mitochondrial Carrier (MC) TCDB:2.A.29.7.2, encoded by 100751442.
- H+ [cytosol] + (s)-malate(2-) [mitochondrion] + cis-aconitate(3-); (1z)-prop-1-ene-1,2,3-tricarboxylat [cytosol] → H+ [mitochondrion] + (s)-malate(2-) [cytosol] + cis-aconitate(3-); (1z)-prop-1-ene-1,2,3-tricarboxylat [mitochondrion]. Mitochondrial Carrier (MC) TCDB:2.A.29.7.2, encoded by 100751442.
- l-glutamine [cytosol] → l-glutamine [mitochondrion]. L-glutamine transport via electroneutral transporter, no gene assigned.
- l-glutamate 5-semialdehyde [mitochondrion] ⇌ l-glutamate 5-semialdehyde [cytosol]. glutamate semi-aldehyde transport, mitochondrial, no gene assigned.
- glyoxylate [cytosol] ⇌ glyoxylate [mitochondrion]. glyoxylate transport, mitochondrial, no gene assigned.
- glycine betaine [mitochondrion] ⇌ glycine betaine [cytosol]. Glycine betaine transport via diffusion (mitochondria to cytosol), no gene assigned.
- glycerol [cytosol] ⇌ glycerol [mitochondrion]. glycerol transport, no gene assigned.
- glycine [cytosol] ⇌ glycine [mitochondrion]. glycine passive transport to mitochondria, no gene assigned.
- guanosine [cytosol] ⇌ guanosine [mitochondrion]. guanosine facilated transport in mitochondria, encoded by 100754792.
- hydrogen peroxide [cytosol] ⇌ hydrogen peroxide [mitochondrion]. hydrogen peroxide mitochondrial transport, no gene assigned.
- h2o [cytosol] ⇌ h2o [mitochondrion]. H2O transport, mitochondrial, encoded by 100762692 or 100772598.
- H+ [cytosol] + (z,z,z)-7,10,13-hexadecatrienoic acid [mitochondrion] → H+ [mitochondrion] + (z,z,z)-7,10,13-hexadecatrienoic acid [cytosol]. Transport of 7, 10, 13-Hexadecatrienoic Acid into Cytosol, encoded by 100772970.
- hydroxymethylglutaryl coa c27h39n7o20p3s [cytosol] ⇌ hydroxymethylglutaryl coa c27h39n7o20p3s [mitochondrion]. Hydroxymethylglutaryl-CoA reversible mitochondrial transport, no gene assigned.
- 3alpha,7alpha,12alpha-trihydroxy-5beta-cholestanoate [cytosol] ⇌ 3alpha,7alpha,12alpha-trihydroxy-5beta-cholestanoate [mitochondrion]. Cholate Coenzyme A Ligase, encoded by 100765567 or 100754190.
- (25r)-3alpha,7alpha,12alpha-trihydroxy-5beta-cholestan-26-oyl coenzyme a [cytosol] ⇌ (25r)-3alpha,7alpha,12alpha-trihydroxy-5beta-cholestan-26-oyl coenzyme a [mitochondrion]. 7Alpha-Hydroxycholest-4-En-3-One 12Alpha-Hydroxylase, encoded by 100770995.
- cholate c [mitochondrion] → cholate c [cytosol]. Cholate Coenzyme A Ligase, encoded by 100765567 or 100754190.
- Lauroylcarnitine + CoA ⇌ l-carnitine + dodecanoyl-coa (n-c12:0coa) in the mitochondrion. Carnitine O-Acetyltransferase, encoded by 100762198 or 100766757.
- l-carnitine [mitochondrion] → l-carnitine [cytosol]. L-carnitine transport out of mitochondria via diffusion, encoded by 100765000.
- Lauroylcarnitine [mitochondrion] + l-carnitine [cytosol] ⇌ Lauroylcarnitine [cytosol] + l-carnitine [mitochondrion]. HMR 2603, encoded by 100765000.
- tetradecanoylcarnitine [mitochondrion] + l-carnitine [cytosol] ⇌ tetradecanoylcarnitine [cytosol] + l-carnitine [mitochondrion]. HMR 2609, encoded by 100765000.
- 9e-tetradecenoyl coenzyme a + l-carnitine + 2 H+ ⇌ CoA + tetradecanoylcarnitine in the mitochondrion. Carnitine O-Acetyltransferase, encoded by 100762198 or 100766757.
- tetradecenoylcarnitine(9) [mitochondrion] + l-carnitine [cytosol] ⇌ tetradecenoylcarnitine(9) [cytosol] + l-carnitine [mitochondrion]. HMR 2621, encoded by 100765000.
- (5Z)-tetradecenoyl-CoA(4-) + l-carnitine ⇌ tetradecenoylcarnitine(9) + CoA in the mitochondrion. Carnitine O-Acetyltransferase, encoded by 100762198 or 100766757.
- l-carnitine [cytosol] + pendtadenoyl carnitine [mitochondrion] ⇌ l-carnitine [mitochondrion] + pendtadenoyl carnitine [cytosol]. HMR 2624, encoded by 100765000.
- l-carnitine [cytosol] + trans-hexadec-2-enoyl carnitine [mitochondrion] ⇌ l-carnitine [mitochondrion] + trans-hexadec-2-enoyl carnitine [cytosol]. HMR 2634, encoded by 100765000.
- 7z-hexadecenoyl coenzyme a + l-carnitine ⇌ CoA + trans-hexadec-2-enoyl carnitine in the mitochondrion. Carnitine O-Acetyltransferase, encoded by 100762198 or 100766757.
- l-carnitine [cytosol] + heptadecanoyl carnitine [mitochondrion] ⇌ l-carnitine [mitochondrion] + heptadecanoyl carnitine [cytosol]. HMR 2644, encoded by 100765000.
- 13z-octadecenoyl coenzyme a + l-carnitine ⇌ CoA + octadecenoyl carnitine in the mitochondrion. Carnitine O-Acetyltransferase, encoded by 100762198 or 100766757.
- l-carnitine [cytosol] + Vaccenyl carnitine [mitochondrion] ⇌ l-carnitine [mitochondrion] + Vaccenyl carnitine [cytosol]. HMR 2661, encoded by 100765000.
- l-carnitine [mitochondrion] + elaidic carnitine [cytosol] ⇌ l-carnitine [cytosol] + elaidic carnitine [mitochondrion]. HMR 2667, encoded by 100765000.
- octadecenoylcarnitine(11) [mitochondrion] + l-carnitine [cytosol] ⇌ octadecenoylcarnitine(11) [cytosol] + l-carnitine [mitochondrion]. HMR 2670, encoded by 100765000.
- 9e-octadecenoic acid + l-carnitine ⇌ CoA + elaidic carnitine in the mitochondrion. Carnitine O-Acetyltransferase, encoded by 100762198 or 100766757.
- (7Z)-octadecenoyl-CoA + l-carnitine ⇌ octadecenoylcarnitine(11) + CoA in the mitochondrion. Carnitine O-Acetyltransferase, encoded by 100762198 or 100766757.
- l-carnitine [mitochondrion] + linoelaidyl carnitine [cytosol] ⇌ l-carnitine [cytosol] + linoelaidyl carnitine [mitochondrion]. HMR 2673, encoded by 100765000.
- nonadecanoylcarnitine [mitochondrion] + l-carnitine [cytosol] ⇌ nonadecanoylcarnitine [cytosol] + l-carnitine [mitochondrion]. HMR 2676, encoded by 100765000.
- nonadecanoylcarnitine + CoA ⇌ nonadecanoyl coenzyme a + l-carnitine in the mitochondrion. Carnitine O-Acetyltransferase, encoded by 100762198 or 100766757.
- arachidyl carnitine [mitochondrion] + l-carnitine [cytosol] ⇌ arachidyl carnitine [cytosol] + l-carnitine [mitochondrion]. HMR 2679, encoded by 100765000.
- eicosenoylcarnitine(7) [mitochondrion] + l-carnitine [cytosol] ⇌ eicosenoylcarnitine(7) [cytosol] + l-carnitine [mitochondrion]. HMR 2682, encoded by 100765000.
- 13z-eicosenoyl coenzyme a + l-carnitine ⇌ eicosenoylcarnitine(7) + CoA in the mitochondrion. Carnitine O-Acetyltransferase, encoded by 100762198 or 100766757.
- eicosenoylcarnitine(9) [mitochondrion] + l-carnitine [cytosol] ⇌ eicosenoylcarnitine(9) [cytosol] + l-carnitine [mitochondrion]. HMR 2685, encoded by 100765000.
- 11z-eicosenoyl coenzyme a + l-carnitine ⇌ eicosenoylcarnitine(9) + CoA in the mitochondrion. Carnitine O-Acetyltransferase, encoded by 100762198 or 100766757.
- eicosenoylcarnitine(11) [mitochondrion] + l-carnitine [cytosol] ⇌ eicosenoylcarnitine(11) [cytosol] + l-carnitine [mitochondrion]. HMR 2688, encoded by 100765000.
- 9z-eicosenoyl coenzyme a + l-carnitine ⇌ eicosenoylcarnitine(11) + CoA in the mitochondrion. Carnitine O-Acetyltransferase, encoded by 100762198 or 100766757.
- 8z,11z-eicosadienoylcarnitine [cytosol] + l-carnitine [mitochondrion] ⇌ 8z,11z-eicosadienoylcarnitine [mitochondrion] + l-carnitine [cytosol]. HMR 2691, encoded by 100765000.
- 8z,11z-eicosadienoyl coenzyme a + l-carnitine ⇌ 8z,11z-eicosadienoylcarnitine + CoA in the mitochondrion. Carnitine O-Acetyltransferase, encoded by 100762198 or 100766757.
- 5z,8z,11z-eicosatrienoylcarnitine [cytosol] + l-carnitine [mitochondrion] ⇌ 5z,8z,11z-eicosatrienoylcarnitine [mitochondrion] + l-carnitine [cytosol]. HMR 2695, encoded by 100765000.
- 5z,8z,11z-eicosatrienoyl coenzyme a + l-carnitine ⇌ 5z,8z,11z-eicosatrienoylcarnitine + CoA in the mitochondrion. Carnitine O-Acetyltransferase, encoded by 100762198 or 100766757.
- heneicosanoylcarnitine [mitochondrion] + l-carnitine [cytosol] ⇌ heneicosanoylcarnitine [cytosol] + l-carnitine [mitochondrion]. HMR 2700, encoded by 100765000.
- heneicosanoylcarnitine + CoA ⇌ heneicosanoyl coenzyme a + l-carnitine in the mitochondrion. Carnitine O-Acetyltransferase, encoded by 100762198 or 100766757.
- docosanoylcarnitine [mitochondrion] + l-carnitine [cytosol] ⇌ docosanoylcarnitine [cytosol] + l-carnitine [mitochondrion]. HMR 2703, encoded by 100765000.
- docosanoylcarnitine + CoA ⇌ l-carnitine + docosanoyl coenzyme a in the mitochondrion. Carnitine O-Acetyltransferase, encoded by 100762198 or 100766757.
- docosenoylcarnitine [mitochondrion] + l-carnitine [cytosol] ⇌ docosenoylcarnitine [cytosol] + l-carnitine [mitochondrion]. HMR 2706, encoded by 100765000.
- Docosenoyl-CoA + l-carnitine ⇌ docosenoylcarnitine + CoA in the mitochondrion. Carnitine O-Acetyltransferase, encoded by 100762198 or 100766757.
- docosenoylcarnitine(11) [mitochondrion] + l-carnitine [cytosol] ⇌ docosenoylcarnitine(11) [cytosol] + l-carnitine [mitochondrion]. HMR 2709, encoded by 100765000.
- 11z-docosenoyl coenzyme a + l-carnitine ⇌ docosenoylcarnitine(11) + CoA in the mitochondrion. Carnitine O-Acetyltransferase, encoded by 100762198 or 100766757.
- octadecatrienoylcarnitine [mitochondrion] + l-carnitine [cytosol] ⇌ octadecatrienoylcarnitine [cytosol] + l-carnitine [mitochondrion]. HMR 2712, encoded by 100765000.
- octadecatrienoylcarnitine + CoA ⇌ l-carnitine + (9Z,12Z,15Z-Octadecatrienoyl) coenzyme A in the mitochondrion. Carnitine O-Acetyltransferase, encoded by 100762198 or 100766757.
- l-carnitine [mitochondrion] + stearidonyl carnitine [cytosol] ⇌ l-carnitine [cytosol] + stearidonyl carnitine [mitochondrion]. HMR 2715, encoded by 100765000.

Subsystem: Transport, Mitochondrial